SRR9206317.asm1 (Gibbons-Lab/2021_microbiome_course_data): Butanoate metabolism
Organism: an organism or community that the file does not name
17 reactions and 12 genes.
The model file names no subsystems; reactions are grouped by the subsystem or pathway that their identifiers have in BiGG, VMH, KEGG or MetaCyc, so a group may be only a fragment of its pathway.

- Acetaldehyde + Acetyl-CoA + H+ + Nicotinamide adenine dinucleotide - reduced <-> S-acetoin + Coenzyme A + Nicotinamide adenine dinucleotide in the cytosol. AAAN, encoded by k141_60_3.
- Butanol + Nicotinamide adenine dinucleotide phosphate -> Butanal + H+ + Nicotinamide adenine dinucleotide phosphate - reduced in the cytosol. Alcohol dehydrogenase (butanol) NADP depnedent (EC 1.1.1.-, 1.1.1.1, 1.1.1.188, 1.1.1.2, 1.1.1.21), encoded by k141_38_211.
- Butanal + H+ + Nicotinamide adenine dinucleotide - reduced <-> 1-Butanol + Nicotinamide adenine dinucleotide in the cytosol. Butanol synthase (EC 1.1.1.-), encoded by k141_0_54 or k141_22_117 or k141_22_237 or k141_38_211.
- Butanal + H+ + Nicotinamide adenine dinucleotide phosphate - reduced -> 1-Butanol + Nicotinamide adenine dinucleotide phosphate in the cytosol. Butanol synthase (NADPH) (EC 1.1.1.-, 1.1.1.1, 1.1.1.188, 1.1.1.2, 1.1.1.21), encoded by k141_0_54 or k141_38_211.
- (R)-3-Hydroxybutanoate + Nicotinamide adenine dinucleotide <-> Acetoacetate + H+ + Nicotinamide adenine dinucleotide - reduced in the cytosol. 3-HYDROXYBUTYRATE-DEHYDROGENASE-RXN (EC 1.1.1.30), encoded by k141_22_237 or k141_38_401.
- ATP + Butyrate (n-C4:0) <-> ADP + Butanoyl phosphate in the cytosol. Butyrate kinase (EC 2.7.2.7), encoded by k141_11_59.
- Butanoyl-CoA + Phosphate <-> Butanoyl phosphate + Coenzyme A in the cytosol. Phosphate butyryltransferase (EC 2.3.1.19), encoded by k141_11_60.
- CO2 + H2O <-> H+ + Bicarbonate in the cytosol. HCO3 equilibration reaction (EC 4.2.1.1), encoded by k141_59_62 (can also be spontaneous).
- 2 H+ + Nicotinamide adenine dinucleotide - reduced + Succinic semialdehyde <-> 4-hydroxybutyrate + Nicotinamide adenine dinucleotide in the cytosol. SSAH, no gene assigned.
- Acetyl-CoA + 4-hydroxybutyrate -> 4-Hydroxybutanoyl-CoA + Acetate + H+ in the cytosol. A4HBCT, encoded by k141_31_4.
- 4-Hydroxybutanoyl-CoA -> H2O + Vinylacetyl-CoA in the cytosol. 4-hydroxybutanoyl-CoA dehydratase, no gene assigned.
- Crotonoyl-CoA + H+ + Nicotinamide adenine dinucleotide phosphate - reduced -> Butanoyl-CoA + Nicotinamide adenine dinucleotide phosphate in the cytosol. T2ECR, encoded by k141_22_154.
- Butanoyl-CoA + H+ + Nicotinamide adenine dinucleotide phosphate - reduced -> Butanal + Coenzyme A + Nicotinamide adenine dinucleotide phosphate in the cytosol. BNOCA, encoded by k141_0_54 or k141_38_211.
- Butanoyl-CoA + H+ + Nicotinamide adenine dinucleotide - reduced -> Butanal + Coenzyme A + Nicotinamide adenine dinucleotide in the cytosol. Butyryl-coA reductase (NADH) (EC 1.2.1.10, 1.2.1.57, 1.2.1.87), encoded by k141_0_54 or k141_38_211.
- R Acetoin + Nicotinamide adenine dinucleotide -> Diacetyl + H+ + Nicotinamide adenine dinucleotide - reduced in the cytosol. Acetoin dehydrogenase (EC 1.1.1.303), no gene assigned.
- Diacetyl + Nicotinamide adenine dinucleotide - reduced + H+ -> R Acetoin + Nicotinamide adenine dinucleotide in the cytosol. ACTD_1, encoded by k141_43_57.
- Diacetyl + Nicotinamide adenine dinucleotide - reduced + H+ -> S-acetoin + Nicotinamide adenine dinucleotide in the cytosol. SAOR, encoded by k141_43_57.